AGORA2 Campylobacter jejuni subsp jejuni 51037: Beta-alanine metabolism
Organism: Campylobacter jejuni subsp jejuni 51037
5 reactions and 7 genes.

1. 2,2-iminodipropanoate:NAD+ oxidoreductase (L-alanine-forming)
   Alanopine + H2O + NAD+ <=> L-alanine + H+ + NADH + Pyruvate  (cytosol)
   Genes: WP_002914251.1

2. 2,3-diaminopropanoate ammonia-lyase
   2,3-diaminopropionate + H2O <=> 2 Ammonium + Pyruvate  (cytosol)
   Genes: WP_002858758.1

3. Aminobutyraldehyde Dehydrogenase, EC 1.2.1.-, 1.2.1.19, 1.2.1.3
   4-Aminobutanal + H2O + NAD+ => 4-Aminobutanoate + 2 H+ + NADH  (cytosol)
   Genes: WP_002868665.1 or CJE28_RS03150
   Rhea 19108; KEGG R02549; MetaNetX MNXR95191

4. Aspartate 1-Decarboxylase, EC 4.1.1.11, 4.1.1.15
   L-aspartate + H+ => beta-alanine + CO2  (cytosol)
   Genes: 889227.3.1063.peg
   Rhea 19500; KEGG R00489; MetaNetX MNXR96077

5. beta-Alanyl-CoA cmmonia-lyase
   beta-Alanyl-CoA <=> H+ + Ammonium + acryloyl-CoA(4-)  (cytosol)
   Genes: CJE28_RS00960 or WP_002870278.1